Cholesterol metabolism in Escherichia coli O104 H4 str 01 09591
Subsystem of AGORA2 Escherichia coli O104 H4 str 01 09591, a genome-scale metabolic model of Escherichia coli O104 H4 str 01 09591, version 2.01. It holds 4 reactions and 4 genes.

- Dimethylallyl diphosphate + Isopentenyl diphosphate → Geranyl diphosphate + Diphosphate in the cytosol. Dimethylallyltranstransferase (EC 2.5.1.1), encoded by (WP_000347235.1 or HUSEC41_RS02225) and unknown genes and HUSEC41_RS18480.
- Geranyl diphosphate + Isopentenyl diphosphate → Farnesyl diphosphate + Diphosphate in the cytosol. Geranyltranstransferase (EC 2.5.1.10), encoded by ((HUSEC41_RS02225 or WP_000347235.1) and unknown genes and HUSEC41_RS18480) or (WP_000347235.1 or HUSEC41_RS02225).
- Farnesyl diphosphate + Isopentenyl diphosphate → 2-trans,6-trans,10-trans-geranylgeranyl diphosphate(3-) + Diphosphate in the cytosol. Farnesyltranstransferase (EC 2.5.1.29), encoded by HUSEC41_RS18480.
- Farnesyl diphosphate + Isopentenyl diphosphate → Diphosphate + trans,trans,cis-Geranylgeranyl diphosphate in the cytosol. Farnesyltranstransferase (Trans, Trans, Cis-Geranylgeranyl Diphosphate-Generating) (EC 2.5.1.-), encoded by HUSEC41_RS00905.